One subsystem of SRR9222043.asm1 (Gibbons-Lab/2021_microbiome_course_data), a genome-scale metabolic model of an organism or community that the file does not name: 18 reactions and 16 genes.
The model file names no subsystems; reactions are grouped by the subsystem or pathway that their identifiers have in BiGG, VMH, KEGG or MetaCyc, so a group may be only a fragment of its pathway.

reaction | equation | compartment | EC | gene rule | PMID
AADb | Acetate + ATP <-> Acetyl-adenylate + Diphosphate | cytosol | - | k141_25_13 | -
AADa | Acetyl-adenylate + CoA <-> Acetyl-CoA + AMP | cytosol | - | k141_25_13 | -
Acetaldehyde dehydrogenase (acetylating) | Acetaldehyde + CoA + NAD+ <-> Acetyl-CoA + H+ + NADH | cytosol | 1.2.1.10 | k141_25_44 or k141_3_15 | -
Phosphotransacetylase | Acetyl-CoA + Phosphate <-> Acetyl phosphate + CoA | cytosol | 2.3.1.8 | k141_175_6 | -
Acetate kinase | Acetate + ATP <-> Acetyl phosphate + ADP | cytosol | 2.7.2.1, 2.7.2.15 | k141_21_11 or k141_76_17 | -
Acetyl-CoA synthetase | Acetate + ATP + CoA -> Acetyl-CoA + AMP + Diphosphate | cytosol | 6.2.1.1 | k141_25_13 | -
Alcohol dehydrogenase (L-lactaldehyde) | L-Lactaldehyde + NAD+ <-> H+ + Methylglyoxal + NADH | cytosol | 1.1.1.21, 1.1.1.6, 1.1.1.78 | k141_111_7 or k141_164_18 | -
Aldose reductase (acetol) | Acetol cytosol + H+ + NADPH -> (S)-Propane-1,2-diol + NADP+ | cytosol | - | k141_12_19 or k141_3_15 | -
D-Lactaldehyde NAD+ oxidoreductase (glutathione-formylating) | Reduced glutathione + D-Lactaldehyde + NAD+ <-> H+ + (R)-S-Lactoylglutathione + NADH | cytosol | - | k141_111_7 | -
Lactate racemase | L-Lactate <-> D-Lactate | cytosol | 5.1.2.1 | k141_197_16 | -
D-lactate dehydrogenase | D-Lactate + NAD+ <-> H+ + NADH + Pyruvate | cytosol | 1.1.1.28 | k141_106_67 | -
D3AIBT | D-3-Amino-isobutanoate + Pyruvate <-> 2-Methyl-3-oxopropanoate + L-Alanine | cytosol | - | - | -
Pyruvate formate lyase | CoA + Pyruvate -> Acetyl-CoA + Formate | cytosol | 2.3.1.54 | k141_178_54 or k141_178_55 or (k141_178_54 and k141_178_55) | -
Pyruvate flavodoxin oxidoreductase | CoA + Flavodoxin (oxidized) - obsolete + H+ + Pyruvate -> Acetyl-CoA + CO2 + Flavodoxin (reduced) - obsolete | cytosol | 1.2.7.-, 1.2.7.1 | k141_194_25 | -
Sodium transport out via ABC system | ATP [cytosol] + H2O [cytosol] + Sodium [cytosol] -> ADP [cytosol] + H+ [cytosol] + Sodium [extracellular space] + Phosphate [cytosol] | several | 3.6.3.15, 3.6.3.7 | k141_98_5 | -
Oxaloacetate decarboxylase sodium pump | H+ [cytosol] + 2 Sodium [cytosol] + Oxaloacetate [cytosol] -> CO2 [cytosol] + 2 Sodium [periplasm] + Pyruvate [cytosol] | several | - | k141_118_8 | -
Alcohol dehydrogenase  reverse rxn  acetaldehyde   ethanol | Acetaldehyde + H+ + NADH <-> Ethanol + NAD+ | cytosol | 1.1.1.1, 1.1.1.71 | k141_111_7 or k141_164_18 | -
Alcohol dehydrogenase (ethanol) | Ethanol + NAD+ <-> Acetaldehyde + H+ + NADH | cytosol | 1.1.1.1, 1.1.1.71 | k141_111_7 or k141_164_18 or k141_3_15 | -

Subsystem: Pyruvate metabolism